SRR9222409.asm1 (Gibbons-Lab/2021_microbiome_course_data): Lysine biosynthesis
Organism: an organism or community that the file does not name
6 reactions and 5 genes.
The model file names no subsystems; reactions are grouped by the subsystem or pathway that their identifiers have in BiGG, VMH, KEGG or MetaCyc, so a group may be only a fragment of its pathway.

- 2,3-Dihydrodipicolinate + H+ + NADH -> NAD+ + 2,3,4,5-Tetrahydrodipicolinate in the cytosol. Dihydrodipicolinate reductase (NADH) reversible (EC 1.3.1.26), encoded by k141_112_10.
- Acetyl-CoA + H2O + 2,3,4,5-Tetrahydrodipicolinate <-> CoA + N-Acetyl-L-2-amino-6-oxopimelate in the cytosol. L-2,3,4,5-tetrahydrodipicolinate N2-acetyltransferase (EC 2.3.1.-, 2.3.1.89), encoded by k141_71_77 or k141_93_179.
- L-Glutamate + N-Acetyl-L-2-amino-6-oxopimelate <-> 2-Oxoglutarate + N6-Acetyl-LL-2,6-diaminoheptanedioate in the cytosol. E N-acetyl-L,L-diaminopimelate aminotransferase (EC 2.6.1.-), encoded by k141_59_65.
- Acetyl-CoA + 2-Oxoglutarate + H2O + 2 H+ <-> CoA + 2 Hydroxybutane 1 2 4 tricarboxylate C7H7O7 in the cytosol. AACT, encoded by k141_83_186.
- 2 Hydroxybutane 1 2 4 tricarboxylate C7H7O7 <-> Homoisocitrate C7H7O7 in the cytosol. HCITI, no gene assigned.
- Homoisocitrate C7H7O7 + NAD+ <-> 2 Oxoadipate + CO2 + 3 H+ + NADH in the cytosol. HICITD, encoded by k141_83_186.